One subsystem of AGORA2 Salmonella enterica subsp enterica serovar Heidelberg str CFSAN00322, a genome-scale metabolic model of Salmonella enterica subsp enterica serovar Heidelberg str CFSAN00322, version 2.01: 4 reactions and 3 genes.

1. Aminobutyraldehyde Dehydrogenase, EC 1.2.1.-, 1.2.1.19, 1.2.1.3
   4-Aminobutanal + Water + Nicotinamide adenine dinucleotide -> 4-Aminobutanoate + 2 proton + Nicotinamide adenine dinucleotide - reduced  (cytosol)
   Genes: CFSAN00322_RS45945 or CFSAN00322_RS42410

2. 4-Aminobutyraldehyde:nad[c]+ oxidoreductase, EC 1.2.1.3
   4-Aminobutanal + Water + Nicotinamide adenine dinucleotide phosphate <-> 4-Aminobutanoate + 2 proton + Nicotinamide adenine dinucleotide phosphate - reduced  (cytosol)
   Genes: CFSAN00322_RS45945

3. Aspartate 1-Decarboxylase, EC 4.1.1.11, 4.1.1.15
   L-aspartate + proton -> beta-alanine + Carbon dioxide  (cytosol)
   Genes: 1182164.3.2928.peg

4. Beta-Aminopropion Aldehyde:NAD+ Oxidoreductase
   beta-Aminopropion aldehyde + Water + Nicotinamide adenine dinucleotide -> beta-alanine + 2 proton + Nicotinamide adenine dinucleotide - reduced  (cytosol)
   Genes: CFSAN00322_RS45945

Subsystem: Beta-alanine metabolism